One subsystem of Path2Models BMID000000140418, a genome-scale metabolic model of Acetohalobium arabaticum (strain ATCC 49924 / DSM 5501 / Z-7288): 1 reaction and 1 gene.
The model assigns no subsystems; reactions are grouped by the KEGG pathway of their KEGG reaction, so a group may be only a fragment of its pathway. Arrows are two-way because the pipeline did not curate directions.

- 3 H(+) + urea-1-carboxylate + H2O <-> 2 CO(2) + 2 NH4(+) in the intracellular. urea-1-carboxylate amidohydrolase (EC 3.5.1.54), encoded by MetaCyc_GHPK_531_MONOMER. KEGG R00005.

Subsystem: Atrazine degradation